Terpenoid backbone biosynthesis in an organism or community that the file does not name
Subsystem of JX_bin_8_pep (JianfengLiu1/Biohydrogen_GEMs_iMeta), a genome-scale metabolic model of an organism or community that the file does not name. It holds 3 reactions and 2 genes.
The model file names no subsystems; reactions are grouped by the subsystem or pathway that their identifiers have in BiGG, VMH, KEGG or MetaCyc, so a group may be only a fragment of its pathway.

- 2-C-methyl-D-erythritol 2,4-cyclodiphosphate + Reduced ferredoxin + H+ <-> Oxidized ferredoxin + 1-hydroxy-2-methyl-2-(E)-butenyl 4-diphosphate + H2O in the cytosol. MECDPDH4E, encoded by JX_bin_8_GM000589.
- 1-hydroxy-2-methyl-2-(E)-butenyl 4-diphosphate + H+ + NADPH -> Dimethylallyl diphosphate + H2O + NADP+ in the cytosol. 1-hydroxy-2-methyl-2-(E)-butenyl 4-diphosphate reductase (dmpp) (EC 1.17.1.2), encoded by JX_bin_8_GM000635. MetaNetX MNXR97525.
- 1-hydroxy-2-methyl-2-(E)-butenyl 4-diphosphate + H+ + NADPH -> H2O + Isopentenyl diphosphate + NADP+ in the cytosol. 1-hydroxy-2-methyl-2-(E)-butenyl 4-diphosphate reductase (ipdp) (EC 1.17.1.2), encoded by JX_bin_8_GM000635. MetaNetX MNXR100810.

Genes: JX_bin_8_GM000635, JX_bin_8_GM000589